Pathway: Protein processing in endoplasmic reticulum - Methylobacterium sp. NI91
KEGG pathway meni04141
Organism: Methylobacterium sp. NI91 (Prokaryotes > Bacteria > Alphaproteobacteria > Methylobacterium)
Derived from the reference map by orthology, which does not show that the pathway is active here.
Class: Genetic Information Processing > Folding, sorting and degradation

The endoplasmic reticulum (ER) is a subcellular organelle where proteins are folded with the help of lumenal chaperones. Newly synthesized peptides enter the ER via the sec61 pore and are glycosylated. Correctly folded proteins are packaged into transport vesicles that shuttle them to the Golgi complex. Misfolded proteins are retained within the ER lumen in complex with molecular chaperones. Proteins that are terminally misfolded bind to BiP and are directed toward degradation through the proteasome in a process called ER-associated degradation (ERAD). Accumulation of misfolded proteins in the ER causes ER stress and activates a signaling pathway called the unfolded protein response (UPR). In certain severe situations, however, the protective mechanisms activated by the UPR are not sufficient to restore normal ER function and cells die by apoptosis.

[Genes]
* htpG (GU700_04535): (GenBank) molecular chaperone HtpG [K04079]
* GU700_16700: Hsp20 family protein [K13993]
